Tryptophan metabolism in Escherichia coli p0305293 5
Subsystem of AGORA2 Escherichia coli p0305293 5, a genome-scale metabolic model of Escherichia coli p0305293 5, version 2.01. It holds 11 reactions and 12 genes.

1. Acetyl Coenzyme A C-Acetyltransferase, EC 2.3.1.9
   2 Acetyl-CoA <-> Acetoacetyl-CoA + Coenzyme A  (cytosol)
   Genes: (ECP03052935_RS15315 or ECP03052935_RS23160) or (ECP03052935_RS15315 or ECP03052935_RS17785 or ECP03052935_RS23160)
   Rhea 21039; KEGG R00238; MetaNetX MNXR95194

2. anthranilate synthase, EC 4.1.3.27
   chorismate + L-glutamine -> anthranilate + L-glutamate + proton + Pyruvate  (cytosol)
   Genes: 1116093.3.1840_1.peg
   MetaNetX MNXR32743

3. anthranilate phosphoribosyltransferase, EC 2.4.2.18
   anthranilate + 5-Phospho-alpha-D-ribose 1-diphosphate -> Diphosphate + N-(5-Phospho-D-ribosyl)anthranilate  (cytosol)
   Genes: 1116093.3.1839_5.peg
   MetaNetX MNXR68365

4. phosphoribosylanthranilate isomerase, EC 5.3.1.24
   N-(5-Phospho-D-ribosyl)anthranilate <-> 1-(2-Carboxyphenylamino)-1-deoxy-D-ribulose 5-phosphate  (cytosol)
   Genes: 1116093.3.1838_9_6.peg
   MetaNetX MNXR4422

5. indole-3-glycerol-phosphate synthase, EC 4.1.1.48
   1-(2-Carboxyphenylamino)-1-deoxy-D-ribulose 5-phosphate + proton -> C-(3-Indolyl)-glycerol 3-phosphate + Carbon dioxide + Water  (cytosol)
   Genes: 1116093.3.1838_9_6.peg
   MetaNetX MNXR3091

6. tryptophan synthase (indoleglycerol phosphate), EC 4.2.1.20
   C-(3-Indolyl)-glycerol 3-phosphate + L-serine -> Glyceraldehyde 3-phosphate + Water + L-tryptophan  (cytosol)
   Genes: 1116093.3.1836_10.peg or 1116093.3.1837_11.peg
   MetaNetX MNXR7565

7. (1S,2R)-1-C-(indol-3-yl)glycerol 3-phosphate, EC 4.2.1.20
   C-(3-Indolyl)-glycerol 3-phosphate <-> Glyceraldehyde 3-phosphate + Indole  (cytosol)
   Genes: ECP03052935_RS09535 and ECP03052935_RS09540
   MetaNetX MNXR9546

8. tryptophan synthase (indole), EC 4.2.1.122, 4.2.1.20
   Indole + L-serine -> Water + L-tryptophan  (cytosol)
   Genes: ECP03052935_RS09535 and ECP03052935_RS09540

9. Tryptophan 2-monooxygenase, EC 1.13.12.3
   O2 + L-tryptophan -> Carbon dioxide + Water + Indole-3-acetamide  (cytosol)
   MetaNetX MNXR7538

10. Tryptophanase (L-tryptophan) irreversible
   Water + L-tryptophan -> Indole + Ammonium + Pyruvate  (cytosol)

11. anthranilate synthase 2, EC 4.1.3.27
   chorismate + Ammonium -> anthranilate + Water + proton + Pyruvate  (cytosol)
   Genes: ECP03052935_RS09555 and ECP03052935_RS09550
   MetaNetX MNXR81688